Gut microbiome atlas model msp_0483: Thiamine metabolism
Organism: Veillonella sp. CAG:933 (metagenomic species pangenome msp_0483)
11 reactions.
The model file names no subsystems; reactions are grouped by the subsystem or pathway that their identifiers have in BiGG, VMH, KEGG or MetaCyc, so a group may be only a fragment of its pathway.

1. ATP:4-amino-5-hydroxymethyl-2-methylpyrimidine 5-phosphotransferase (rxn02484), EC 2.7.1.49
   ATP + Toxopyrimidine => ADP + 4-Amino-5-phosphomethyl-2-methylpyrimidine  (cytosol)

2. ATP:4-amino-2-methyl-5-phosphomethylpyrimidine phosphotransferase (rxn03108), EC 2.7.4.7
   ATP + 4-Amino-5-phosphomethyl-2-methylpyrimidine <=> ADP + 4-Amino-2-methyl-5-diphosphomethylpyrimidine  (cytosol)

3. 2-Methyl-4-amino-5-hydroxymethylpyrimidine-diphosphate:4-methyl-5- (rxn02305), EC 2.5.1.3
   H+ + 4-Methyl-5--2-phosphoethyl-thiazole + 4-Amino-2-methyl-5-diphosphomethylpyrimidine <=> PPi + Thiamine phosphate  (cytosol)

4. ATP:thiamin-phosphate phosphotransferase (rxn00438), EC 2.7.4.16
   ATP + Thiamine phosphate <=> ADP + TPP  (cytosol)

5. Thiamin diphosphate phosphohydrolase (rxn00436), EC 3.6.1.15
   H2O + TPP => Phosphate + H+ + Thiamine phosphate  (cytosol)

6. thiamin phosphatase, extracellular (rxn01539), EC 3.1.3.-, 3.1.3.2
   H2O + Thiamine phosphate => Phosphate + H+ + Thiamin  (cytosol)

7. ATP:thiamin pyrophosphotransferase (rxn00440), EC 2.7.6.2
   ATP + Thiamin => AMP + TPP  (cytosol)

8. ATP:thiamin pyrophosphotransferase (rxn00437), EC 2.7.4.15, 2.7.6.2
   ATP + TPP <=> ADP + Thiamin triphosphate  (cytosol)

9. ATP:4-methyl-5-(2-hydroxyethyl)-thiazole 2-phosphotransferase (rxn03075), EC 2.7.1.50
   ATP + 4-Methyl-5--2-hydroxyethyl-thiazole => ADP + 4-Methyl-5--2-phosphoethyl-thiazole  (cytosol)

10. 1-Deoxy-D-xylulose-5-phosphate pyruvate-lyase (carboxylating) (rxn03909), EC 2.2.1.7
   Pyruvate + H+ + Glyceraldehyde3-phosphate => CO2 + 1-deoxy-D-xylulose5-phosphate  (cytosol)

11. L-cysteine:[ThiI] sulfurtransferase (rxn07292), EC 2.8.1.7
   L-Cysteine + C15811 <=> L-Alanine + C15812  (cytosol)